0349f526-7816-4a7d-9967-1f75dd9ff00a (blhansen/GEM_method_review): Fatty acid oxidation (part 2 of 2)
Organism: an organism or community that the file does not name
253 reactions and 41 genes.
The model file names no subsystems; reactions are grouped by the subsystem or pathway that their identifiers have in BiGG, VMH, KEGG or MetaCyc, so a group may be only a fragment of its pathway.

133. Beta oxidation of fatty acid (FAOXC185_3Z_6Z_9Z_12Z_15Zm)
   C18:5 fatty acyl-coa, derived from C20:5 + coenzyme A(4-) + water + NAD(1-) -> acetyl-CoA(4-) + C16:4 fatty acyl-coa, derived from C18:4 + proton + NADH(2-)  (mitochondrion)
   Genes: (HGNC:14601 and HGNC:4801 and HGNC:4803) or (HGNC:2703 and HGNC:4801 and HGNC:4803)

134. fatty acid beta oxidation(C11-->C9)m (FAOXC11C9m)
   coenzyme A(4-) + FAD + water + 3 proton + NAD(1-) + undecanoylcoa -> acetyl-CoA(4-) + FADH2(2-) + NADH(2-) + nonanoyl-CoA  (mitochondrion)
   Genes: HGNC:3151 and HGNC:4799 and HGNC:83 and HGNC:89

135. fatty acid beta oxidation(C9-->C7)m (FAOXC9C7m)
   coenzyme A(4-) + FAD + water + NAD(1-) + nonanoyl-CoA -> acetyl-CoA(4-) + FADH2(2-) + proton + heptanoyl-CoA + NADH(2-)  (mitochondrion)
   Genes: HGNC:3151 and HGNC:4799 and HGNC:83 and HGNC:89

136. fatty acid beta oxidation(C7-->C5)m (FAOXC7C5m)
   coenzyme A(4-) + FAD + water + heptanoyl-CoA + NAD(1-) -> acetyl-CoA(4-) + FADH2(2-) + proton + NADH(2-) + pentanoyl-CoA  (mitochondrion)
   Genes: HGNC:3151 and HGNC:4799 and HGNC:83 and HGNC:89

137. fatty acid beta oxidation(C5-->C3)m (FAOXC5C3x)
   coenzyme A(4-) + FAD + water + NAD(1-) + pentanoyl-CoA -> acetyl-CoA(4-) + FADH2(2-) + 5 proton + NADH(2-) + propionyl-CoA(4-)  (mitochondrion)
   Genes: HGNC:3151 and HGNC:4799 and HGNC:83 and HGNC:90

138. fatty acid beta oxidation(C12:1-->C10:1)m (FAOXC121C101m)
   coenzyme A(4-) + 5-dodecenoylcoa + FAD + water + NAD(1-) -> acetyl-CoA(4-) + trans-dec-3-enoyl-CoA(4-) + FADH2(2-) + proton + NADH(2-)  (mitochondrion)
   Genes: HGNC:3151 and HGNC:4799 and HGNC:83 and HGNC:89

139. fatty acid beta oxidation(C13-->C11)m (FAOXC13C11m)
   coenzyme A(4-) + FAD + water + NAD(1-) + tridecanoylcoa -> acetyl-CoA(4-) + FADH2(2-) + proton + NADH(2-) + undecanoylcoa  (mitochondrion)
   Genes: HGNC:4801 and HGNC:4803 and HGNC:92

140. fatty acid beta oxidation(C14:1-->C12:1)m (FAOXC141C121m)
   coenzyme A(4-) + FAD + water + NAD(1-) + 7-tetradecenoylcoa -> acetyl-CoA(4-) + 5-dodecenoylcoa + FADH2(2-) + proton + NADH(2-)  (mitochondrion)
   Genes: HGNC:4801 and HGNC:4803 and HGNC:92

141. fatty acid beta oxidation(C15-->C13)m (FAOXC15C13m)
   coenzyme A(4-) + FAD + water + NAD(1-) + pentadecanoyl Coenzyme A -> acetyl-CoA(4-) + FADH2(2-) + proton + NADH(2-) + tridecanoylcoa  (mitochondrion)
   Genes: HGNC:4801 and HGNC:4803 and HGNC:92

142. fatty acid beta oxidation(C16:2-->C14:2)m (FAOXC162C142m)
   coenzyme A(4-) + FAD + water + 7,10-hexadecadienoylcoa + NAD(1-) -> acetyl-CoA(4-) + FADH2(2-) + proton + NADH(2-) + (3E,5Z)-tetradecadienoyl-CoA(4-)  (mitochondrion)
   Genes: HGNC:4801 and HGNC:4803 and HGNC:92

143. fatty acid beta oxidation(C16:3-->C14:3)m (FAOXC163C143m)
   coenzyme A(4-) + FAD + water + 7,10,13-hexadecatrienoylcoa + NAD(1-) -> 5,8,11-tetradecatrienoylcoa + acetyl-CoA(4-) + FADH2(2-) + proton + NADH(2-)  (mitochondrion)
   Genes: HGNC:4801 and HGNC:4803 and HGNC:92

144. fatty acid beta oxidation(C18:1-->C16:1)m (FAOXC181C161m)
   coenzyme A(4-) + FAD + water + NAD(1-) + (11E)-octadecenoyl-CoA(4-) -> acetyl-CoA(4-) + FADH2(2-) + proton + (E)-hexadec-2-enoyl-CoA(4-) + NADH(2-)  (mitochondrion)
   Genes: HGNC:4801 and HGNC:4803 and HGNC:92

145. production of 3-hydroxyhexadecenoylcoA (FAOXC161C161OHm)
   FAD + water + (E)-hexadec-2-enoyl-CoA(4-) -> 3-hydroxyhexadecenoylcoa + FADH2(2-)  (mitochondrion)
   Genes: HGNC:4801 and HGNC:92

146. transport of 3-hydroxyhexadecenoylcoa from mitochondria into the cytosol (HDECEACBP)
   3-hydroxyhexadecenoylcoa [mitochondrion] <-> 3-hydroxyhexadecenoylcoa [cytoplasm]
   Genes: HGNC:2690

147. Beta oxidation fatty acid (FAOXC161140m)
   coenzyme A(4-) + water + (E)-hexadec-2-enoyl-CoA(4-) + NAD(1-) -> acetyl-CoA(4-) + proton + NADH(2-) + myristoyl-CoA(4-)  (mitochondrion)
   Genes: HGNC:4801 and HGNC:4803

148. fatty acid beta oxidation(C14-->C14OH)m (FAOXC14C14OHm)
   FAD + water + myristoyl-CoA(4-) -> (S)-3-hydroxytetradecanoyl-CoA(4-) + FADH2(2-)  (mitochondrion)
   Genes: HGNC:4801 and HGNC:92

149. transport of (S)-3-Hydroxytetradecanoyl-CoA from mitochondria into the cytosol (HTDCACBP)
   (S)-3-hydroxytetradecanoyl-CoA(4-) [mitochondrion] <-> (S)-3-hydroxytetradecanoyl-CoA(4-) [cytoplasm]
   Genes: HGNC:2690

150. Beta oxidation of long chain fatty acid (FAOXC140120m)
   coenzyme A(4-) + FAD + water + NAD(1-) + myristoyl-CoA(4-) -> acetyl-CoA(4-) + lauroyl-CoA(4-) + FADH2(2-) + proton + NADH(2-)  (mitochondrion)
   Genes: (HGNC:21497 and HGNC:4801 and HGNC:4803) or (HGNC:4801 and HGNC:4803 and HGNC:88) or (HGNC:4801 and HGNC:4803 and HGNC:89) or (HGNC:4801 and HGNC:4803 and HGNC:92)

151. Beta oxidation of long chain fatty acid (FAOXC120100m)
   coenzyme A(4-) + lauroyl-CoA(4-) + FAD + water + NAD(1-) -> acetyl-CoA(4-) + decanoyl-CoA(4-) + FADH2(2-) + proton + NADH(2-)  (mitochondrion)
   Genes: (HGNC:4801 and HGNC:4803 and HGNC:88) or (HGNC:4801 and HGNC:4803 and HGNC:89) or (HGNC:4801 and HGNC:4803 and HGNC:92)

152. Beta oxidation of long chain fatty acid (FAOXC10080m)
   coenzyme A(4-) + decanoyl-CoA(4-) + FAD + water + NAD(1-) -> acetyl-CoA(4-) + FADH2(2-) + proton + NADH(2-) + octanoyl-CoA(4-)  (mitochondrion)
   Genes: (HGNC:4801 and HGNC:4803 and HGNC:88) or (HGNC:4801 and HGNC:4803 and HGNC:89) or (HGNC:4801 and HGNC:4803 and HGNC:92)

153. fatty acid beta oxidation(C18:2-->C16:2)m (FAOXC182C162m)
   coenzyme A(4-) + FAD + water + linoleoyl-CoA + NAD(1-) -> acetyl-CoA(4-) + FADH2(2-) + proton + 7,10-hexadecadienoylcoa + NADH(2-)  (mitochondrion)
   Genes: HGNC:4801 and HGNC:4803 and HGNC:92

154. fatty acid beta oxidation(C18:3-->C16:3)m (FAOXC183C163m)
   coenzyme A(4-) + FAD + water + alpha-linolenoyl-CoA + NAD(1-) -> acetyl-CoA(4-) + FADH2(2-) + proton + 7,10,13-hexadecatrienoylcoa + NADH(2-)  (mitochondrion)
   Genes: HGNC:4801 and HGNC:4803 and HGNC:92

155. fatty acid beta oxidation (C18:4-->C16:3)m (FAOXC184C163m)
   2,6,9,12-octadecatetraenoylcoa + coenzyme A(4-) + water + NAD(1-) -> 4,7,10-hexadecatrienoylcoa + acetyl-CoA(4-) + proton + NADH(2-)  (mitochondrion)
   Genes: HGNC:4801 and HGNC:4803

156. fatty acid beta oxidation(C20:4-->C18:4)m (FAOXC204C184m)
   coenzyme A(4-) + 5,8,11,14-eicosatetraenoylcoa + FAD + water + NAD(1-) -> 3,6,9,12-octadecatetraenoylcoa + acetyl-CoA(4-) + FADH2(2-) + proton + NADH(2-)  (mitochondrion)
   Genes: HGNC:4801 and HGNC:4803 and HGNC:92

157. isomerization of (C18:4)m (FAOXC184m)
   3,6,9,12-octadecatetraenoylcoa -> 2,6,9,12-octadecatetraenoylcoa  (mitochondrion)
   Genes: HGNC:2703

158. fatty acid beta oxidation(C22:5-->C20:4)m (FAOXC225C204m)
   2,7,10,13,16-docosapentenoylcoa + coenzyme A(4-) + water + NAD(1-) -> acetyl-CoA(4-) + 5,8,11,14-eicosatetraenoylcoa + proton + NADH(2-)  (mitochondrion)
   Genes: HGNC:4801 and HGNC:4803

159. fatty acid beta oxidation(C22:6-->C20:5)m (FAOXC226C205m)
   2,7,10,13,16,19-docosahexenoylcoa + coenzyme A(4-) + water + NAD(1-) -> acetyl-CoA(4-) + proton + NADH(2-) + (5Z,8Z,11Z,14Z,17Z)-icosapentaenoyl-CoA(4-)  (mitochondrion)
   Genes: HGNC:4801 and HGNC:4803 and HGNC:92

160. fatty acid beta oxidation trans(C16:2-->C14:2)m (FAOXTC162TC142m)
   coenzyme A(4-) + FAD + water + NAD(1-) + trans7,10-hexadecadienoylcoa -> acetyl-CoA(4-) + FADH2(2-) + proton + NADH(2-) + (3E,5Z)-tetradecadienoyl-CoA(4-)  (mitochondrion)
   Genes: HGNC:4801 and HGNC:4803 and HGNC:92

161. fatty acid beta oxidation trans(C18:2-->C16:2)m (FAOXTC182TC162m)
   coenzyme A(4-) + FAD + water + linoelaidyl coenzyme A + NAD(1-) -> acetyl-CoA(4-) + FADH2(2-) + proton + NADH(2-) + trans7,10-hexadecadienoylcoa  (mitochondrion)
   Genes: HGNC:4801 and HGNC:4803 and HGNC:92

162. fatty acid beta oxidation(C16:2-->C16:2OH)m (FAOXC162C162OHm)
   FAD + water + trans7,10-hexadecadienoylcoa -> 3-hydroxy trans7,10-hexadecadienoylcoa + FADH2(2-)  (mitochondrion)
   Genes: HGNC:4801 and HGNC:92

163. transport of 3-hydroxy trans7,10-hexadecadienoylcoa from mitochondria into cytosol (C162ACBP)
   3-hydroxy trans7,10-hexadecadienoylcoa [mitochondrion] <-> 3-hydroxy trans7,10-hexadecadienoylcoa [cytoplasm]
   Genes: HGNC:2690

164. transport of 11-octadecenoyl carnitine into the mitochondrial matrix (OCD11CRNCPT2)
   coenzyme A(4-) + 11Z-Octadecenylcarnitine <-> (R)-carnitine + (11E)-octadecenoyl-CoA(4-)  (mitochondrion)

165. Active transport (r1400)
   (R)-carnitine [mitochondrion] + propionyl-CoA(4-) [cytoplasm] -> (R)-carnitine [cytoplasm] + propionyl-CoA(4-) [mitochondrion]

166. Beta oxidation fatty acid (FAOXC181_11Em)
   coenzyme A(4-) + FAD + water + NAD(1-) + (11E)-octadecenoyl-CoA(4-) -> acetyl-CoA(4-) + trans-9-octadecenoyl-CoA(4-) + FADH2(2-) + proton + NADH(2-)  (mitochondrion)
   Genes: (HGNC:21497 and HGNC:4801 and HGNC:4803) or (HGNC:4801 and HGNC:4803 and HGNC:88) or (HGNC:4801 and HGNC:4803 and HGNC:89) or (HGNC:4801 and HGNC:4803 and HGNC:92)

167. Beta oxidation fatty acid (FAOXC161_9Em)
   trans-9-octadecenoyl-CoA(4-) + coenzyme A(4-) + FAD + water + NAD(1-) -> acetyl-CoA(4-) + C14:1 fatty acyl-coa, derived from C18:1 + FADH2(2-) + proton + NADH(2-)  (mitochondrion)
   Genes: (HGNC:21497 and HGNC:4801 and HGNC:4803) or (HGNC:4801 and HGNC:4803 and HGNC:88) or (HGNC:4801 and HGNC:4803 and HGNC:89) or (HGNC:4801 and HGNC:4803 and HGNC:92)

168. Beta oxidation fatty acid (FAOXC141_7Em)
   C14:1 fatty acyl-coa, derived from C18:1 + coenzyme A(4-) + FAD + water + NAD(1-) -> acetyl-CoA(4-) + C12:1 fatty acyl-coa, derived from C18:1 + FADH2(2-) + proton + NADH(2-)  (mitochondrion)
   Genes: (HGNC:21497 and HGNC:4801 and HGNC:4803) or (HGNC:4801 and HGNC:4803 and HGNC:88) or (HGNC:4801 and HGNC:4803 and HGNC:89) or (HGNC:4801 and HGNC:4803 and HGNC:92)

169. Beta oxidation fatty acid (FAOXC121_5Em)
   C12:1 fatty acyl-coa, derived from C18:1 + coenzyme A(4-) + FAD + water + NAD(1-) -> acetyl-CoA(4-) + trans-dec-3-enoyl-CoA(4-) + FADH2(2-) + proton + NADH(2-)  (mitochondrion)
   Genes: (HGNC:4801 and HGNC:4803 and HGNC:88) or (HGNC:4801 and HGNC:4803 and HGNC:89) or (HGNC:4801 and HGNC:4803 and HGNC:92)

170. Beta oxidation of fatty acid (FAOXC101_4Em)
   C10:1 fatty acyl-coa, derived from C18:2 + coenzyme A(4-) + FAD + water + NAD(1-) + NADPH(4-) -> acetyl-CoA(4-) + FADH2(2-) + NADH(2-) + NADP(3-) + octanoyl-CoA(4-)  (mitochondrion)
   Genes: (HGNC:14601 and HGNC:2753 and HGNC:4801 and HGNC:4803 and HGNC:88) or (HGNC:14601 and HGNC:2753 and HGNC:4801 and HGNC:4803 and HGNC:89) or (HGNC:14601 and HGNC:2753 and HGNC:4801 and HGNC:4803 and HGNC:92) or (HGNC:2703 and HGNC:2753 and HGNC:4801 and HGNC:4803 and HGNC:88) or (HGNC:2703 and HGNC:2753 and HGNC:4801 and HGNC:4803 and HGNC:89) or (HGNC:2703 and HGNC:2753 and HGNC:4801 and HGNC:4803 and HGNC:92)

171. Beta oxidation of long chain fatty acid (odd chain) (FAOXC11090m)
   undecanoyl-CoA(4-) + coenzyme A(4-) + FAD + water + NAD(1-) -> acetyl-CoA(4-) + nonanoyl-CoA(4-) + FADH2(2-) + proton + NADH(2-)  (mitochondrion)
   Genes: (HGNC:4801 and HGNC:4803 and HGNC:88) or (HGNC:4801 and HGNC:4803 and HGNC:89) or (HGNC:4801 and HGNC:4803 and HGNC:92)

172. Beta oxidation of long chain fatty acid (odd chain) (FAOXC9070m)
   nonanoyl-CoA(4-) + coenzyme A(4-) + FAD + water + NAD(1-) -> acetyl-CoA(4-) + heptanoyl-CoA(4-) + FADH2(2-) + proton + NADH(2-)  (mitochondrion)
   Genes: (HGNC:4801 and HGNC:4803 and HGNC:88) or (HGNC:4801 and HGNC:4803 and HGNC:89) or (HGNC:4801 and HGNC:4803 and HGNC:92)

173. Beta oxidation of long chain fatty acid (odd chain) (FAOXC7050m)
   heptanoyl-CoA(4-) + coenzyme A(4-) + FAD + water + NAD(1-) -> acetyl-CoA(4-) + pentanoyl-CoA(4-) + FADH2(2-) + proton + NADH(2-)  (mitochondrion)
   Genes: (HGNC:4801 and HGNC:4803 and HGNC:88) or (HGNC:4801 and HGNC:4803 and HGNC:89) or (HGNC:4801 and HGNC:4803 and HGNC:90) or (HGNC:4801 and HGNC:4803 and HGNC:91)

174. Beta oxidation of long chain fatty acid (odd chain) (FAOXC5030m)
   pentanoyl-CoA(4-) + coenzyme A(4-) + FAD + water + NAD(1-) -> acetyl-CoA(4-) + FADH2(2-) + proton + NADH(2-) + propionyl-CoA(4-)  (mitochondrion)
   Genes: (HGNC:4801 and HGNC:4803 and HGNC:88) or (HGNC:4801 and HGNC:4803 and HGNC:89) or (HGNC:4801 and HGNC:4803 and HGNC:90) or (HGNC:4801 and HGNC:4803 and HGNC:91)

175. Beta oxidation fatty acid (FAOXC121_3Em)
   C12:1 fatty acyl-coa, derived from C18:1 + coenzyme A(4-) + water + NAD(1-) -> acetyl-CoA(4-) + decanoyl-CoA(4-) + proton + NADH(2-)  (mitochondrion)
   Genes: (HGNC:14601 and HGNC:4801 and HGNC:4803) or (HGNC:2703 and HGNC:4801 and HGNC:4803)

176. Beta oxidation fatty acid (FAOXC121_3Zm)
   C12:1 fatty acyl-coa, derived from C18:1 + coenzyme A(4-) + water + NAD(1-) -> acetyl-CoA(4-) + decanoyl-CoA(4-) + proton + NADH(2-)  (mitochondrion)
   Genes: (HGNC:14601 and HGNC:4801 and HGNC:4803) or (HGNC:2703 and HGNC:4801 and HGNC:4803)

177. Beta oxidation of fatty acid (FAOXC122_3E_6Em)
   C12:2 fatty acyl-coa, derived from C18:2 + coenzyme A(4-) + water + NAD(1-) -> acetyl-CoA(4-) + C10:1 fatty acyl-coa, derived from C18:2 + proton + NADH(2-)  (mitochondrion)
   Genes: (HGNC:14601 and HGNC:4801 and HGNC:4803) or (HGNC:2703 and HGNC:4801 and HGNC:4803)

178. fatty acid beta oxidation(C18:1-->C18:1OH)m (FAOXC181C181OHm)
   FAD + water + oleoyl-CoA(4-) -> 3-hydroxyoctadecenoylcoa + FADH2(2-)  (mitochondrion)
   Genes: HGNC:4801 and HGNC:92

179. transport of 3-hydroxyoctadecenoylcoa from mitochondria into the cytosol (HOCTDACBP)
   3-hydroxyoctadecenoylcoa [mitochondrion] <-> 3-hydroxyoctadecenoylcoa [cytoplasm]
   Genes: HGNC:2690

180. Beta oxidation fatty acid (FAOXC181_9Zm)
   coenzyme A(4-) + FAD + water + NAD(1-) + oleoyl-CoA(4-) -> acetyl-CoA(4-) + C16:1 fatty acyl-coa, derived from C18:1 + FADH2(2-) + proton + NADH(2-)  (mitochondrion)
   Genes: (HGNC:21497 and HGNC:4801 and HGNC:4803) or (HGNC:4801 and HGNC:4803 and HGNC:88) or (HGNC:4801 and HGNC:4803 and HGNC:89) or (HGNC:4801 and HGNC:4803 and HGNC:92)

181. Beta oxidation fatty acid (FAOXC161_7Zm)
   C16:1 fatty acyl-coa, derived from C18:1 + coenzyme A(4-) + FAD + water + NAD(1-) -> acetyl-CoA(4-) + (5Z)-tetradecenoyl-CoA(4-) + FADH2(2-) + proton + NADH(2-)  (mitochondrion)
   Genes: (HGNC:21497 and HGNC:4801 and HGNC:4803) or (HGNC:4801 and HGNC:4803 and HGNC:88) or (HGNC:4801 and HGNC:4803 and HGNC:89) or (HGNC:4801 and HGNC:4803 and HGNC:92)

182. Beta oxidation fatty acid (FAOXC141_5Zm)
   (5Z)-tetradecenoyl-CoA(4-) + coenzyme A(4-) + FAD + water + NAD(1-) -> acetyl-CoA(4-) + C12:1 fatty acyl-coa, derived from C18:1 + FADH2(2-) + proton + NADH(2-)  (mitochondrion)
   Genes: (HGNC:21497 and HGNC:4801 and HGNC:4803) or (HGNC:4801 and HGNC:4803 and HGNC:88) or (HGNC:4801 and HGNC:4803 and HGNC:89) or (HGNC:4801 and HGNC:4803 and HGNC:92)

183. transport of 11-octadecenoyl carnitine into the mitochondrial matrix (OCD11CRNCACT)
   11Z-Octadecenylcarnitine [cytoplasm] <-> 11Z-Octadecenylcarnitine [mitochondrion]

184. transport of isovaleryl carnitine into the extra cellular space (IVCRNe)
   isovaleryl carnitine [cytoplasm] -> isovaleryl carnitine [extracellular space]

185. fatty acid beta oxidation(C14:1-->C14:1OH)m (FAOXC141C141OHm)
   FAD + water + 7-tetradecenoylcoa -> 3-hydroxy tetradecenoyl-7-coa + FADH2(2-)  (mitochondrion)
   Genes: HGNC:4801 and HGNC:92

186. transport of 3-hydroxytetradecenoyl coa from mitochondria into cytosol (C141ACBP)
   3-hydroxy tetradecenoyl-7-coa [mitochondrion] <-> 3-hydroxy tetradecenoyl-7-coa [cytoplasm]
   Genes: HGNC:2690

187. Palmitoyl-CoA:L-carnitine O-palmitoyltransferase Fatty acid metabolism EC:2.3.1.21 (r0430)
   (R)-carnitine + proton + malonyl-CoA(5-) <-> O-malonylcarnitine + coenzyme A(4-)  (endoplasmic reticulum)
   Genes: HGNC:2328 and HGNC:2330

188. Palmitate:CoA ligase (AMP-forming) Fatty acid metabolism EC:6.2.1.3 (r0311)
   ATP(4-) + coenzyme A(4-) + palmitate -> AMP(2-) + palmitoyl-CoA(4-) + diphosphate(3-)  (endoplasmic reticulum)
   Genes: HGNC:10996 or HGNC:16496 or HGNC:16526 or HGNC:24174 or HGNC:3569 or HGNC:3570 or HGNC:3571

189. EC:6.2.1.3 (r1487)
   ATP(4-) + coenzyme A(4-) + palmitoleate <-> palmitoleoyl-CoA(4-) + AMP(2-) + diphosphate(3-)  (endoplasmic reticulum)
   Genes: HGNC:10996 or HGNC:16496 or HGNC:16526 or HGNC:24174 or HGNC:3569 or HGNC:3570 or HGNC:3571

190. Palmitoyl-CoA:L-carnitine O-palmitoyltransferase Fatty acid metabolism EC:2.3.1.21 (r0444)
   palmitoleoyl-CoA(4-) + (R)-carnitine <-> coenzyme A(4-) + O-palmitoleoylcarnitine  (endoplasmic reticulum)

191. Palmitoyl-CoA:L-carnitine O-palmitoyltransferase Fatty acid metabolism EC:2.3.1.21 (r0438)
   (R)-carnitine + linoleoyl-CoA <-> coenzyme A(4-) + O-linoelaidylcarnitine  (endoplasmic reticulum)

192. Palmitoyl-CoA:L-carnitine O-palmitoyltransferase Fatty acid metabolism EC:2.3.1.21 (r0441)
   arachidonoyl-CoA(4-) + (R)-carnitine <-> C20:4 carnitine + coenzyme A(4-)  (endoplasmic reticulum)

193. EC:6.2.1.3 (r1251)
   ATP(4-) + coenzyme A(4-) + palmitoleate -> AMP(2-) + (E)-hexadec-2-enoyl-CoA(4-) + diphosphate(3-)  (endoplasmic reticulum)
   Genes: HGNC:10996 or HGNC:16496 or HGNC:16526 or HGNC:24174 or HGNC:3569 or HGNC:3570 or HGNC:3571

194. RE3114 (RE3114R)
   ATP(4-) + coenzyme A(4-) + alpha-linolenate <-> AMP(2-) + alpha-linolenoyl-CoA + diphosphate(3-)  (endoplasmic reticulum)
   Genes: HGNC:10996 or HGNC:16496 or HGNC:16526 or HGNC:3569 or HGNC:3570 or HGNC:3571

195. RE3132 (RE3132R)
   ATP(4-) + coenzyme A(4-) + all-cis-5,8,11,14,17-icosapentaenoate <-> AMP(2-) + diphosphate(3-) + (5Z,8Z,11Z,14Z,17Z)-icosapentaenoyl-CoA(4-)  (endoplasmic reticulum)
   Genes: HGNC:10996 or HGNC:16496 or HGNC:16526 or HGNC:3569 or HGNC:3570 or HGNC:3571

196. RE3146 (RE3146R)
   ATP(4-) + coenzyme A(4-) + (6Z,9Z,12Z,15Z,18Z,21Z)-tetracosahexaenoate <-> AMP(2-) + diphosphate(3-) + (6Z,9Z,12Z,15Z,18Z,21Z)-tetracosahexaenoyl-CoA(4-)  (endoplasmic reticulum)
   Genes: HGNC:10996 or HGNC:16496 or HGNC:16526 or HGNC:3569 or HGNC:3570 or HGNC:3571

197. RE3160 (RE3160R)
   ATP(4-) + coenzyme A(4-) + (6Z,9Z,12Z,15Z,18Z)-tetracosapentaenoate <-> AMP(2-) + diphosphate(3-) + (6Z,9Z,12Z,15Z,18Z)-tetracosapentaenoyl-CoA(4-)  (endoplasmic reticulum)
   Genes: HGNC:10996 or HGNC:16496 or HGNC:16526 or HGNC:3569 or HGNC:3570 or HGNC:3571

198. EC:6.2.1.3 (r1253)
   ATP(4-) + coenzyme A(4-) + stearate -> AMP(2-) + diphosphate(3-) + stearoyl-CoA(4-)  (endoplasmic reticulum)
   Genes: HGNC:10996 or HGNC:16496 or HGNC:16526 or HGNC:24174 or HGNC:3569 or HGNC:3570 or HGNC:3571

199. EC:6.2.1.3 (r1255)
   ATP(4-) + coenzyme A(4-) + oleate -> AMP(2-) + oleoyl-CoA(4-) + diphosphate(3-)  (endoplasmic reticulum)
   Genes: HGNC:10996 or HGNC:16496 or HGNC:16526 or HGNC:24174 or HGNC:3569 or HGNC:3570 or HGNC:3571

200. EC:6.2.1.3 (r1257)
   ATP(4-) + coenzyme A(4-) + linoleate -> AMP(2-) + linoleoyl-CoA + diphosphate(3-)  (endoplasmic reticulum)
   Genes: HGNC:10996 or HGNC:16496 or HGNC:16526 or HGNC:24174 or HGNC:3569 or HGNC:3570 or HGNC:3571

201. EC:6.2.1.3 (r1259)
   ATP(4-) + coenzyme A(4-) + alpha-linolenate -> AMP(2-) + gamma-linolenoyl-CoA(4-) + diphosphate(3-)  (endoplasmic reticulum)
   Genes: HGNC:10996 or HGNC:16496 or HGNC:16526 or HGNC:24174 or HGNC:3569 or HGNC:3570 or HGNC:3571

202. EC:6.2.1.3 (r1260)
   ATP(4-) + coenzyme A(4-) + gamma-linolenate -> AMP(2-) + gamma-linolenoyl-CoA(4-) + diphosphate(3-)  (endoplasmic reticulum)
   Genes: HGNC:10996 or HGNC:16496 or HGNC:16526 or HGNC:24174 or HGNC:3569 or HGNC:3570 or HGNC:3571

203. EC:6.2.1.3 (r1262), EC 6.2.1.15
   arachidonate + ATP(4-) + coenzyme A(4-) -> AMP(2-) + arachidonoyl-CoA(4-) + diphosphate(3-)  (endoplasmic reticulum)
   Genes: HGNC:10996 or HGNC:16496 or HGNC:16526 or HGNC:24174 or HGNC:3569 or HGNC:3570 or HGNC:3571

204. fatty acid activation(C16DC)er (FAOXC16DCr)
   ATP(4-) + coenzyme A(4-) + hexadecanedioic acid -> AMP(2-) + 2 proton + hexadecanedioylcoa + diphosphate(3-)  (endoplasmic reticulum)
   Genes: HGNC:16526

205. transport of hexadecanedioyl coa (HEXDICOAACBP)
   hexadecanedioylcoa [endoplasmic reticulum] <-> hexadecanedioylcoa [cytoplasm]
   Genes: HGNC:2690

206. transport of hexadecanedioyl coa (HEXDICOAACBPx)
   hexadecanedioylcoa [endoplasmic reticulum] -> hexadecanedioylcoa [peroxisome]
   Genes: HGNC:2690

207. fatty acid beta oxidation(C16DC-->C14DC)x (FAOXC16DCC14DCx)
   coenzyme A(4-) + water + hexadecanedioylcoa + NAD(1-) + dioxygen -> acetyl-CoA(4-) + tetradecanedioylcoa + hydrogen peroxide + proton + NADH(2-)  (peroxisome)
   Genes: HGNC:119 and HGNC:3247 and HGNC:5213 and HGNC:82

208. fatty acid beta oxidation(C14DC-->C12DC)x (FAOXC14DCC12DCx)
   tetradecanedioylcoa + coenzyme A(4-) + water + NAD(1-) + dioxygen -> acetyl-CoA(4-) + dodecanedioylcoa + hydrogen peroxide + proton + NADH(2-)  (peroxisome)
   Genes: HGNC:119 and HGNC:3247 and HGNC:5213 and HGNC:82

209. fatty acid beta oxidation(C12DC-->C10DC)x (FAOXC12DCC10DCx)
   dodecanedioylcoa + coenzyme A(4-) + water + NAD(1-) + dioxygen -> acetyl-CoA(4-) + hydrogen peroxide + proton + NADH(2-) + sebacoylcoa  (peroxisome)
   Genes: HGNC:119 and HGNC:3247 and HGNC:5213 and HGNC:82

210. fatty acid beta oxidation(C10DC-->C8DC) (FAOXC10DCC8DCx)
   coenzyme A(4-) + water + NAD(1-) + dioxygen + sebacoylcoa -> acetyl-CoA(4-) + hydrogen peroxide + proton + NADH(2-) + suberylcoa  (peroxisome)
   Genes: HGNC:119 and HGNC:3247 and HGNC:5213 and HGNC:82

211. fatty acid beta oxidation(C8DC-->C6DC)x (FAOXC8DCC6DCx)
   coenzyme A(4-) + water + NAD(1-) + dioxygen + suberylcoa -> acetyl-CoA(4-) + adipoyl-CoA + hydrogen peroxide + proton + NADH(2-)  (peroxisome)
   Genes: HGNC:119 and HGNC:3247 and HGNC:5213 and HGNC:82

212. fatty acid beta oxidation(C6DC-->C4DC)x (FAOXC6DCC4DCx)
   adipoyl-CoA + coenzyme A(4-) + water + NAD(1-) + dioxygen -> acetyl-CoA(4-) + hydrogen peroxide + proton + NADH(2-) + succinyl-CoA(5-)  (peroxisome)
   Genes: HGNC:119 and HGNC:3247 and HGNC:5213 and HGNC:82

213. thioesterification of succinyl coa for release into cytosol (SUCCOAPET), EC 3.1.2.3
   water + succinyl-CoA(5-) -> coenzyme A(4-) + proton + succinate(2-)  (peroxisome)
   Genes: HGNC:15919 or HGNC:19748

214. Palmitoyl-CoA:L-carnitine O-palmitoyltransferase Fatty acid metabolism EC:2.3.1.21 (r0433)
   O-malonylcarnitine + coenzyme A(4-) -> (R)-carnitine + proton + malonyl-CoA(5-)  (peroxisome)
   Genes: HGNC:2342 or HGNC:2366

215. Palmitoyl-CoA:L-carnitine O-palmitoyltransferase Fatty acid metabolism EC:2.3.1.21 (r0443)
   arachidonoyl-CoA(4-) + (R)-carnitine -> C20:4 carnitine + coenzyme A(4-)  (peroxisome)

216. RE3074 (RE3074X)
   (2R,6S,10S)-pristanate + ATP(4-) + coenzyme A(4-) <-> (2S)-pristanoyl-CoA + AMP(2-) + diphosphate(3-)  (peroxisome)
   Genes: HGNC:10996 or HGNC:16496 or HGNC:16526 or HGNC:3569 or HGNC:3570 or HGNC:3571

217. RE3000 (RE3000M)
   (3E,5Z,8Z)-tetradecatrienoyl-CoA <-> trans-2-cis,cis-4,8-tetradecatrienoyl-CoA  (mitochondrion)
   Genes: HGNC:3149

218. RE3004 (RE3004M)
   trans-2-cis-8-tetradecadienoyl-CoA + water <-> (3S)-3-hydroxy-cis-8-tetradecenoyl-CoA  (mitochondrion)
   Genes: HGNC:3151 or HGNC:3247 or HGNC:4801 or HGNC:4803

219. RE3192 (RE3192M)
   4(R),8-dimethyl-trans-2-nonenoyl-CoA + water <-> 3(S)-hydroxy-4(R),8-dimethyl-nonanoyl-CoA  (mitochondrion)
   Genes: HGNC:3151 or HGNC:3247 or HGNC:4801 or HGNC:4803

220. RE3193 (RE3193M)
   2,6-dimethyl-trans-2-heptenoyl-CoA + water <-> 3(S)-hydroxy-2(S),6-dimethyl-heptanoyl-CoA  (mitochondrion)
   Genes: HGNC:3151 or HGNC:3247 or HGNC:4801 or HGNC:4803

221. RE3194 (RE3194M)
   4-methyl-trans-2-pentenoyl-CoA + water <-> 3(S)-hydroxy-4-methyl-pentanoyl-CoA  (mitochondrion)
   Genes: HGNC:3151 or HGNC:3247 or HGNC:4801 or HGNC:4803

222. fatty acid beta oxidation(C16-->C16OH)m (FAOXC16C16OHm)
   FAD + water + palmitoyl-CoA(4-) -> (S)-3-hydroxypalmitoyl-CoA(4-) + FADH2(2-)  (mitochondrion)
   Genes: HGNC:4801 and HGNC:92

223. transport of 3-hydroxyhexadecanoylcoa from mitochondria into the cytosol (HDECAACBP)
   (S)-3-hydroxypalmitoyl-CoA(4-) [mitochondrion] <-> (S)-3-hydroxypalmitoyl-CoA(4-) [cytoplasm]
   Genes: HGNC:2690

224. fatty acid beta oxidation(C18:2-->C18:2OH)m (FAOXC182C182OHm)
   FAD + water + linoleoyl-CoA -> 3-hydroxyoctadecadienoylcoa + FADH2(2-)  (mitochondrion)
   Genes: HGNC:4801 and HGNC:92

225. transport of 3-hydroxyoctadecadienoyl coa from mitochondria into cytosol (OCTDEC2ACBP)
   3-hydroxyoctadecadienoylcoa [mitochondrion] <-> 3-hydroxyoctadecadienoylcoa [cytoplasm]
   Genes: HGNC:2690

226. fatty acid beta oxidation(C22:5-->C22:6)m (FAOXC225C226m)
   docosa-4,7,10,13,16-pentaenoyl coenzyme A + FAD -> 2,4,7,10,13,16-docosahexenoylcoa + FADH2(2-)  (mitochondrion)
   Genes: HGNC:92

227. fatty acid beta oxidation(C22:6-->C22:5)m (FAOXC226C225m)
   2,4,7,10,13,16-docosahexenoylcoa + proton + NADPH(4-) -> 3,7,10,13,16-docosapentenoylcoa + NADP(3-)  (mitochondrion)
   Genes: HGNC:2753

228. isomerization(C22:5)m (FAOXC225m)
   3,7,10,13,16-docosapentenoylcoa -> 2,7,10,13,16-docosapentenoylcoa  (mitochondrion)
   Genes: HGNC:2703

229. fatty acid beta oxidation(C22:6-->C22:7)m (FAOXC226C227m)
   docosahexaenoyl-CoA(4-) + FAD -> 2,4,7,10,13,16,19-docosaheptenoylcoa + FADH2(2-)  (mitochondrion)
   Genes: HGNC:92

230. fatty acid beta oxidation(C22:7-->C22:6)m (FAOXC227C226m)
   2,4,7,10,13,16,19-docosaheptenoylcoa + proton + NADPH(4-) -> 3,7,10,13,16,19-docosahexenoylcoa + NADP(3-)  (mitochondrion)
   Genes: HGNC:2753

231. isomerization(C22:6)m (FAOXC226m)
   3,7,10,13,16,19-docosahexenoylcoa -> 2,7,10,13,16,19-docosahexenoylcoa  (mitochondrion)
   Genes: HGNC:2703

232. fatty acid omega oxidation(w-OHC16-->C16DC)c (FAOXOHC16C16DCc)
   water + 2 NAD(1-) + 16-hydroxypalmitate -> proton + hexadecanedioic acid + 2 NADH(2-)  (cytoplasm)
   Genes: HGNC:253 and HGNC:403

233. transport of 2-methylcrotonoyl-CoA into cytosol (2MB2COAc)
   2-methylcrotonoyl-CoA(4-) [mitochondrion] <-> 2-methylcrotonoyl-CoA(4-) [cytoplasm]
   Genes: HGNC:2690

234. transport of (R)-3-hydroxybutanoyl-CoA into cytosol (3HBCOARc)
   (R)-3-hydroxybutanoyl-CoA(4-) [mitochondrion] <-> (R)-3-hydroxybutanoyl-CoA(4-) [cytoplasm]
   Genes: HGNC:2690

235. transport of glutaryl-CoA(5-) from mitochondria into cytosol (GLUTCOAACBP)
   glutaryl-CoA(5-) [mitochondrion] <-> glutaryl-CoA(5-) [cytoplasm]
   Genes: HGNC:2690

236. transport of (S)-3-Hydroxydecanoyl-CoA from mitochondria into the cytosol (HDCACBP)
   (S)-3-hydroxydecanoyl-CoA(4-) [mitochondrion] <-> (S)-3-hydroxydecanoyl-CoA(4-) [cytoplasm]
   Genes: HGNC:2690

237. transport of (S)-3-Hydroxydodecanoyl-CoA from mitochondria into the cytosol (HDDACBP)
   (S)-3-hydroxylauroyl-CoA(4-) [mitochondrion] <-> (S)-3-hydroxylauroyl-CoA(4-) [cytoplasm]
   Genes: HGNC:2690

238. transport of 3-hydroxyisovalerylcoa from mitochondria into the cytosol (HIVCACBP)
   3-hydroxyisovaleryl-CoA [mitochondrion] <-> 3-hydroxyisovaleryl-CoA [cytoplasm]
   Genes: HGNC:2690

239. transport of Isovaleryl-CoA from mitochondria into cytosol (IVCOAACBP)
   isovaleryl-CoA(4-) [mitochondrion] -> isovaleryl-CoA(4-) [cytoplasm]
   Genes: HGNC:2690

240. Beta oxidation of long chain fatty acid (odd chain) (FAOXC130110m)
   tridecanoyl-CoA(4-) + coenzyme A(4-) + FAD + water + NAD(1-) -> acetyl-CoA(4-) + undecanoyl-CoA(4-) + FADH2(2-) + proton + NADH(2-)  (mitochondrion)
   Genes: (HGNC:21497 and HGNC:4801 and HGNC:4803) or (HGNC:4801 and HGNC:4803 and HGNC:88) or (HGNC:4801 and HGNC:4803 and HGNC:89) or (HGNC:4801 and HGNC:4803 and HGNC:92)

241. Beta oxidation fatty acid (FAOXC141_5Em)
   C14:1 fatty acyl-coa, derived from C18:1 + coenzyme A(4-) + FAD + water + NAD(1-) -> acetyl-CoA(4-) + C12:1 fatty acyl-coa, derived from C18:1 + FADH2(2-) + proton + NADH(2-)  (mitochondrion)
   Genes: (HGNC:21497 and HGNC:4801 and HGNC:4803) or (HGNC:4801 and HGNC:4803 and HGNC:88) or (HGNC:4801 and HGNC:4803 and HGNC:89) or (HGNC:4801 and HGNC:4803 and HGNC:92)

242. Beta oxidation of fatty acid (FAOXC142_5E_8Em)
   C14:2 fatty acyl-coa, derived from C18:2 + coenzyme A(4-) + FAD + water + NAD(1-) -> acetyl-CoA(4-) + C12:2 fatty acyl-coa, derived from C18:2 + FADH2(2-) + proton + NADH(2-)  (mitochondrion)
   Genes: (HGNC:21497 and HGNC:4801 and HGNC:4803) or (HGNC:4801 and HGNC:4803 and HGNC:88) or (HGNC:4801 and HGNC:4803 and HGNC:89) or (HGNC:4801 and HGNC:4803 and HGNC:92)

243. Beta oxidation of long chain fatty acid (odd chain) (FAOXC150130m)
   coenzyme A(4-) + FAD + water + NAD(1-) + pentadecanoyl Coenzyme A -> acetyl-CoA(4-) + tridecanoyl-CoA(4-) + FADH2(2-) + proton + NADH(2-)  (mitochondrion)
   Genes: (HGNC:21497 and HGNC:4801 and HGNC:4803) or (HGNC:4801 and HGNC:4803 and HGNC:88) or (HGNC:4801 and HGNC:4803 and HGNC:89) or (HGNC:4801 and HGNC:4803 and HGNC:92)

244. Beta oxidation of long chain fatty acid (FAOXC160140m)
   coenzyme A(4-) + FAD + water + NAD(1-) + palmitoyl-CoA(4-) -> acetyl-CoA(4-) + FADH2(2-) + proton + NADH(2-) + myristoyl-CoA(4-)  (mitochondrion)
   Genes: (HGNC:21497 and HGNC:4801 and HGNC:4803) or (HGNC:4801 and HGNC:4803 and HGNC:88) or (HGNC:4801 and HGNC:4803 and HGNC:89) or (HGNC:4801 and HGNC:4803 and HGNC:92)

245. Beta oxidation fatty acid (FAOXC161_7Em)
   C16:1 fatty acyl-coa, derived from C18:1 + coenzyme A(4-) + FAD + water + NAD(1-) -> acetyl-CoA(4-) + C14:1 fatty acyl-coa, derived from C18:1 + FADH2(2-) + proton + NADH(2-)  (mitochondrion)
   Genes: (HGNC:21497 and HGNC:4801 and HGNC:4803) or (HGNC:4801 and HGNC:4803 and HGNC:88) or (HGNC:4801 and HGNC:4803 and HGNC:89) or (HGNC:4801 and HGNC:4803 and HGNC:92)

246. Beta oxidation of fatty acid (FAOXC162_7E_10Em)
   C16:2 fatty acyl-coa, derived from C18:2 + coenzyme A(4-) + FAD + water + NAD(1-) -> acetyl-CoA(4-) + C14:2 fatty acyl-coa, derived from C18:2 + FADH2(2-) + proton + NADH(2-)  (mitochondrion)
   Genes: (HGNC:21497 and HGNC:4801 and HGNC:4803) or (HGNC:4801 and HGNC:4803 and HGNC:88) or (HGNC:4801 and HGNC:4803 and HGNC:89) or (HGNC:4801 and HGNC:4803 and HGNC:92)

247. Beta oxidation of fatty acid (FAOXC162_7Z_10Zm)
   C16:2 fatty acyl-coa, derived from C18:2 + coenzyme A(4-) + FAD + water + NAD(1-) -> acetyl-CoA(4-) + C14:2 fatty acyl-coa, derived from C18:3 + FADH2(2-) + proton + NADH(2-)  (mitochondrion)
   Genes: (HGNC:21497 and HGNC:4801 and HGNC:4803) or (HGNC:4801 and HGNC:4803 and HGNC:88) or (HGNC:4801 and HGNC:4803 and HGNC:89) or (HGNC:4801 and HGNC:4803 and HGNC:92)

248. Beta oxidation of fatty acid (FAOXC163_7Z_10Z_13Zm)
   C16:3 fatty acyl-coa, derived from C18:3 + coenzyme A(4-) + FAD + water + NAD(1-) -> acetyl-CoA(4-) + C14:3 fatty acyl-coa, derived from C18:3 + FADH2(2-) + proton + NADH(2-)  (mitochondrion)
   Genes: (HGNC:21497 and HGNC:4801 and HGNC:4803) or (HGNC:4801 and HGNC:4803 and HGNC:88) or (HGNC:4801 and HGNC:4803 and HGNC:89) or (HGNC:4801 and HGNC:4803 and HGNC:92)

249. Beta oxidation of long chain fatty acid (odd chain) (FAOXC170150m)
   coenzyme A(4-) + FAD + water + heptadecanoyl coa + NAD(1-) -> acetyl-CoA(4-) + FADH2(2-) + proton + NADH(2-) + pentadecanoyl Coenzyme A  (mitochondrion)
   Genes: (HGNC:21497 and HGNC:4801 and HGNC:4803) or (HGNC:4801 and HGNC:4803 and HGNC:88) or (HGNC:4801 and HGNC:4803 and HGNC:89) or (HGNC:4801 and HGNC:4803 and HGNC:92)

250. Beta oxidation fatty acid (FAOXC181_9Em)
   coenzyme A(4-) + FAD + water + NAD(1-) + trans-2-octadecenoyl-CoA -> acetyl-CoA(4-) + C16:1 fatty acyl-coa, derived from C18:1 + FADH2(2-) + proton + NADH(2-)  (mitochondrion)
   Genes: (HGNC:21497 and HGNC:4801 and HGNC:4803) or (HGNC:4801 and HGNC:4803 and HGNC:88) or (HGNC:4801 and HGNC:4803 and HGNC:89) or (HGNC:4801 and HGNC:4803 and HGNC:92)

251. Beta oxidation of fatty acid (FAOXC182_9E_12Em)
   coenzyme A(4-) + FAD + water + linoelaidyl coenzyme A + NAD(1-) -> acetyl-CoA(4-) + C16:2 fatty acyl-coa, derived from C18:2 + FADH2(2-) + proton + NADH(2-)  (mitochondrion)
   Genes: (HGNC:21497 and HGNC:4801 and HGNC:4803) or (HGNC:4801 and HGNC:4803 and HGNC:88) or (HGNC:4801 and HGNC:4803 and HGNC:89) or (HGNC:4801 and HGNC:4803 and HGNC:92)

252. Beta oxidation of fatty acid (FAOXC182_9Z_12Zm)
   coenzyme A(4-) + FAD + water + linoleoyl-CoA + NAD(1-) -> acetyl-CoA(4-) + C16:2 fatty acyl-coa, derived from C18:2 + FADH2(2-) + proton + NADH(2-)  (mitochondrion)
   Genes: (HGNC:21497 and HGNC:4801 and HGNC:4803) or (HGNC:4801 and HGNC:4803 and HGNC:88) or (HGNC:4801 and HGNC:4803 and HGNC:89) or (HGNC:4801 and HGNC:4803 and HGNC:92)

253. Beta oxidation of fatty acid (FAOXC183_9Z_12Z_15Zm)
   coenzyme A(4-) + FAD + water + alpha-linolenoyl-CoA + NAD(1-) -> acetyl-CoA(4-) + C16:3 fatty acyl-coa, derived from C18:3 + FADH2(2-) + proton + NADH(2-)  (mitochondrion)
   Genes: (HGNC:21497 and HGNC:4801 and HGNC:4803) or (HGNC:4801 and HGNC:4803 and HGNC:88) or (HGNC:4801 and HGNC:4803 and HGNC:89) or (HGNC:4801 and HGNC:4803 and HGNC:92)